One subsystem of iFF708 (Sophlechim/Modelagem-in-silico-de-plataformas-microbianas-em-escala-gen-mica), a genome-scale metabolic model of Saccharomyces cerevisiae S288C: 9 reactions and 7 genes.

1. ATP phosphoribosyltransferase, EC 2.4.2.17
   5-phospho-alpha-D-ribose 1-diphosphate_C5H13O14P3 + ATP_C10H16N5O13P3 -> diphosphate_H4O7P2 + 1-(5-phospho-D-ribosyl)-ATP_C15H25N5O20P4  (cytosol)
   Genes: HIS1

2. Phosphoribosyl-ATP pyrophosphohydrolase, EC 3.6.1.31
   1-(5-phospho-D-ribosyl)-ATP_C15H25N5O20P4 -> phosphoribosyl-AMP_C15H23N5O14P2 + diphosphate_H4O7P2  (cytosol)
   Genes: HIS4

3. Phosphoribosyl-AMP cyclohydrolase, EC 3.5.4.19
   phosphoribosyl-AMP_C15H23N5O14P2 -> 1-(5-phospho-D-ribosyl)-5-[(5-phospho-D-ribosylamino)methylideneamino]imidazole-4-carboxamide_C15H25N5O15P2  (cytosol)
   Genes: HIS4

4. 1-(5-phosphoribosyl)-5-[(5-phosphoribosylamino)methylideneamino] imidazole-4-carboxamide isomerase, EC 5.3.1.16
   1-(5-phospho-D-ribosyl)-5-[(5-phospho-D-ribosylamino)methylideneamino]imidazole-4-carboxamide_C15H25N5O15P2 -> 5-[(5-phospho-1-deoxy-D-ribulos-1-ylamino)methylideneamino]-1-(5-phospho-D-ribosyl)imidazole-4-carboxamide_C15H25N5O15P2  (cytosol)
   Genes: HIS6

5. Imidazole glycerol phosphate synthase hisHF, EC 2.4.2.-
   5-[(5-phospho-1-deoxy-D-ribulos-1-ylamino)methylideneamino]-1-(5-phospho-D-ribosyl)imidazole-4-carboxamide_C15H25N5O15P2 + L-glutamine_C5H10N2O3 -> L-glutamate_C5H9NO4 + 5-amino-1-(5-phospho-D-ribosyl)imidazole-4-carboxamide_C9H15N4O8P + D-erythro-1-(imidazol-4-yl)glycerol 3-phosphate_C6H11N2O6P  (cytosol)
   Genes: HIS7

6. Imidazoleglycerol-phosphate dehydratase, EC 4.2.1.19
   D-erythro-1-(imidazol-4-yl)glycerol 3-phosphate_C6H11N2O6P -> 3-(imidazol-4-yl)-2-oxopropyl phosphate_C6H9N2O5P  (cytosol)
   Genes: HIS3

7. Histidinol-phosphate aminotransferase, EC 2.6.1.9
   L-glutamate_C5H9NO4 + 3-(imidazol-4-yl)-2-oxopropyl phosphate_C6H9N2O5P -> L-histidinol phosphate_C6H12N3O4P + 2-oxoglutarate_C5H6O5  (cytosol)
   Genes: HIS5

8. Histidinol-phosphatase, EC 3.1.3.15
   L-histidinol phosphate_C6H12N3O4P -> phosphate_H3O4P + L-histidinol_C6H11N3O  (cytosol)
   Genes: HIS2

9. Histidinol dehydrogenase, EC 1.1.1.23
   2 NAD(+)_C21H27N7O14P2 + L-histidinol_C6H11N3O -> 2 NADH_C21H29N7O14P2 + L-histidine_C6H9N3O2  (cytosol)
   Genes: HIS4

Subsystem: Histidine metabolism